bin13.mdl (vicru93/Community-scale-metabolic-modelling-in-AD): Reactions with no subsystem (part 1 of 2)
Organism: an organism or community that the file does not name
92 reactions and 221 genes.

reaction | equation | compartment | EC | gene rule | PMID
rxn05250_c0: FACOAL160(ISO) | ATP + CoA + fa6 -> PPi + AMP + fa6coa | cytosol | 6.2.1.3 | bin13_SPAdes_re-assembly_contigs.fa_assembly.RAST.CDS.742_mRNA and bin13_SPAdes_re-assembly_contigs.fa_assembly.RAST.CDS.742 | -
rxn10219_c0: isohexadecanoyl-1-acylglycerol-3-phosphate O-acyltransferase | fa6coa + 1-isohexadecanoyl-sn-glycerol 3-phosphate -> CoA + H+ + 1,2-diisohexadecanoyl-sn-glycerol 3-phosphate | cytosol | 2.3.1.51 | bin13_SPAdes_re-assembly_contigs.fa_assembly.RAST.CDS.82 | -
rxn10225_c0: isohexadecanoyl-phosphatidate cytidylyltransferase | CTP + 1,2-diisohexadecanoyl-sn-glycerol 3-phosphate -> PPi + H+ + CDP-1,2-diisohexadecanoylglycerol | cytosol | 2.7.7.41 | bin13_SPAdes_re-assembly_contigs.fa_assembly.RAST.CDS.391_mRNA and bin13_SPAdes_re-assembly_contigs.fa_assembly.RAST.CDS.391 | -
rxn10264_c0: isohexadecanoyl-CDPdiacylglycerol:sn-glycerol-3-phosphate 3-phosphatidyltransferase | Glycerol-3-phosphate + CDP-1,2-diisohexadecanoylglycerol <-> CMP + Diisohexadecanoylphosphatidylglycerophosphate | cytosol | 2.7.8.5 | bin13_SPAdes_re-assembly_contigs.fa_assembly.RAST.CDS.94_mRNA and bin13_SPAdes_re-assembly_contigs.fa_assembly.RAST.CDS.293_mRNA and bin13_SPAdes_re-assembly_contigs.fa_assembly.RAST.CDS.293 and bin13_SPAdes_re-assembly_contigs.fa_assembly.RAST.CDS.94 | -
rxn12008_c0: rxn12008 | Isopentenyldiphosphate + all-trans-Heptaprenyl diphosphate -> PPi + H+ + Farnesylfarnesylgeraniol | cytosol | 2.5.1.- | bin13_SPAdes_re-assembly_contigs.fa_assembly.RAST.CDS.635 and bin13_SPAdes_re-assembly_contigs.fa_assembly.RAST.CDS.633 | -
rxn12846_c0: Gly-Phe aminopeptidase | H2O + Gly-Phe <-> Glycine + L-Phenylalanine | cytosol | 3.4.11.2 | (bin13_SPAdes_re-assembly_contigs.fa_assembly.RAST.CDS.793_mRNA and bin13_SPAdes_re-assembly_contigs.fa_assembly.RAST.CDS.793) or (bin13_SPAdes_re-assembly_contigs.fa_assembly.RAST.CDS.1010_mRNA and bin13_SPAdes_re-assembly_contigs.fa_assembly.RAST.CDS.1010) | -
rxn12641_c0: aminopeptidase | H2O + L-alanylglycine <-> Glycine + L-Alanine | cytosol | 3.4.13.18 | (bin13_SPAdes_re-assembly_contigs.fa_assembly.RAST.CDS.793_mRNA and bin13_SPAdes_re-assembly_contigs.fa_assembly.RAST.CDS.793) or (bin13_SPAdes_re-assembly_contigs.fa_assembly.RAST.CDS.1010_mRNA and bin13_SPAdes_re-assembly_contigs.fa_assembly.RAST.CDS.1010) | -
rxn12847_c0: Gly-Try aminopeptidase | H2O + Gly-Tyr <-> Glycine + L-Tyrosine | cytosol | 3.4.11.2 | (bin13_SPAdes_re-assembly_contigs.fa_assembly.RAST.CDS.793_mRNA and bin13_SPAdes_re-assembly_contigs.fa_assembly.RAST.CDS.793) or (bin13_SPAdes_re-assembly_contigs.fa_assembly.RAST.CDS.1010_mRNA and bin13_SPAdes_re-assembly_contigs.fa_assembly.RAST.CDS.1010) | -
rxn12646_c0: aminopeptidase | H2O + Gly-Gln <-> Glycine + L-Glutamine | cytosol | 3.4.13.18 | (bin13_SPAdes_re-assembly_contigs.fa_assembly.RAST.CDS.793_mRNA and bin13_SPAdes_re-assembly_contigs.fa_assembly.RAST.CDS.793) or (bin13_SPAdes_re-assembly_contigs.fa_assembly.RAST.CDS.1010_mRNA and bin13_SPAdes_re-assembly_contigs.fa_assembly.RAST.CDS.1010) | -
rxn12844_c0: Gly-Cys aminopeptidase | H2O + Gly-Cys <-> Glycine + L-Cysteine | cytosol | 3.4.11.2 | (bin13_SPAdes_re-assembly_contigs.fa_assembly.RAST.CDS.793_mRNA and bin13_SPAdes_re-assembly_contigs.fa_assembly.RAST.CDS.793) or (bin13_SPAdes_re-assembly_contigs.fa_assembly.RAST.CDS.1010_mRNA and bin13_SPAdes_re-assembly_contigs.fa_assembly.RAST.CDS.1010) | -
rxn05296_c0: Protein synthesis (B. subtilis) | 0.388589 L-Glutamate + 27.685 H2O + 35.595 ATP + 0.904338 Glycine + 0.759012 L-Alanine + 0.506271 L-Lysine + 0.356206 L-Aspartate + 0.437557 L-Arginine + 0.388589 L-Glutamine + 0.318295 L-Serine + 0.226677 L-Methionine + 0.0837204 L-Tryptophan + 0.274066 L-Phenylalanine + 0.21404 L-Tyrosine + 0.135058 L-Cysteine + 0.665814 L-Leucine + 0.140587 L-Histidine + 0.326983 L-Proline + 0.356206 L-Asparagine + 0.624744 L-Valine + 0.374372 L-Threonine + 0.428869 L-Isoleucine -> Protein + 35.595 ADP + 35.595 Phosphate + 35.595 H+ | cytosol | - | bin13_SPAdes_re-assembly_contigs.fa_assembly.RAST.CDS.1518_mRNA and bin13_SPAdes_re-assembly_contigs.fa_assembly.RAST.CDS.463 and bin13_SPAdes_re-assembly_contigs.fa_assembly.RAST.CDS.788_mRNA and bin13_SPAdes_re-assembly_contigs.fa_assembly.RAST.CDS.121_mRNA and bin13_SPAdes_re-assembly_contigs.fa_assembly.RAST.CDS.304 and bin13_SPAdes_re-assembly_contigs.fa_assembly.RAST.CDS.683_mRNA and bin13_SPAdes_re-assembly_contigs.fa_assembly.RAST.CDS.1985 and bin13_SPAdes_re-assembly_contigs.fa_assembly.RAST.CDS.174 and bin13_SPAdes_re-assembly_contigs.fa_assembly.RAST.CDS.1413 and bin13_SPAdes_re-assembly_contigs.fa_assembly.RAST.CDS.1905 and bin13_SPAdes_re-assembly_contigs.fa_assembly.RAST.CDS.811 and bin13_SPAdes_re-assembly_contigs.fa_assembly.RAST.CDS.1473_mRNA and bin13_SPAdes_re-assembly_contigs.fa_assembly.RAST.CDS.812 and bin13_SPAdes_re-assembly_contigs.fa_assembly.RAST.CDS.808_mRNA and bin13_SPAdes_re-assembly_contigs.fa_assembly.RAST.CDS.803_mRNA and bin13_SPAdes_re-assembly_contigs.fa_assembly.RAST.CDS.1519 and bin13_SPAdes_re-assembly_contigs.fa_assembly.RAST.CDS.1417_mRNA and bin13_SPAdes_re-assembly_contigs.fa_assembly.RAST.CDS.121 and bin13_SPAdes_re-assembly_contigs.fa_assembly.RAST.CDS.402_mRNA and bin13_SPAdes_re-assembly_contigs.fa_assembly.RAST.CDS.789 and bin13_SPAdes_re-assembly_contigs.fa_assembly.RAST.CDS.1817_mRNA and bin13_SPAdes_re-assembly_contigs.fa_assembly.RAST.CDS.915_mRNA and bin13_SPAdes_re-assembly_contigs.fa_assembly.RAST.CDS.1717 and bin13_SPAdes_re-assembly_contigs.fa_assembly.RAST.CDS.797_mRNA and bin13_SPAdes_re-assembly_contigs.fa_assembly.RAST.CDS.811_mRNA and bin13_SPAdes_re-assembly_contigs.fa_assembly.RAST.CDS.690_mRNA and bin13_SPAdes_re-assembly_contigs.fa_assembly.RAST.CDS.915 and bin13_SPAdes_re-assembly_contigs.fa_assembly.RAST.CDS.1854_mRNA and bin13_SPAdes_re-assembly_contigs.fa_assembly.RAST.CDS.814 and bin13_SPAdes_re-assembly_contigs.fa_assembly.RAST.CDS.813 and bin13_SPAdes_re-assembly_contigs.fa_assembly.RAST.CDS.1329_mRNA and bin13_SPAdes_re-assembly_contigs.fa_assembly.RAST.CDS.1880 and bin13_SPAdes_re-assembly_contigs.fa_assembly.RAST.CDS.796_mRNA and bin13_SPAdes_re-assembly_contigs.fa_assembly.RAST.CDS.812_mRNA and bin13_SPAdes_re-assembly_contigs.fa_assembly.RAST.CDS.803 and bin13_SPAdes_re-assembly_contigs.fa_assembly.RAST.CDS.4_mRNA and bin13_SPAdes_re-assembly_contigs.fa_assembly.RAST.CDS.120 and bin13_SPAdes_re-assembly_contigs.fa_assembly.RAST.CDS.805_mRNA and bin13_SPAdes_re-assembly_contigs.fa_assembly.RAST.CDS.809 and bin13_SPAdes_re-assembly_contigs.fa_assembly.RAST.CDS.1413_mRNA and bin13_SPAdes_re-assembly_contigs.fa_assembly.RAST.CDS.1817 and bin13_SPAdes_re-assembly_contigs.fa_assembly.RAST.CDS.1669 and bin13_SPAdes_re-assembly_contigs.fa_assembly.RAST.CDS.486_mRNA and bin13_SPAdes_re-assembly_contigs.fa_assembly.RAST.CDS.804 and bin13_SPAdes_re-assembly_contigs.fa_assembly.RAST.CDS.798 and bin13_SPAdes_re-assembly_contigs.fa_assembly.RAST.CDS.463_mRNA and bin13_SPAdes_re-assembly_contigs.fa_assembly.RAST.CDS.807_mRNA and bin13_SPAdes_re-assembly_contigs.fa_assembly.RAST.CDS.6_mRNA and bin13_SPAdes_re-assembly_contigs.fa_assembly.RAST.CDS.807 and bin13_SPAdes_re-assembly_contigs.fa_assembly.RAST.CDS.802 and bin13_SPAdes_re-assembly_contigs.fa_assembly.RAST.CDS.1330 and bin13_SPAdes_re-assembly_contigs.fa_assembly.RAST.CDS.1330_mRNA and bin13_SPAdes_re-assembly_contigs.fa_assembly.RAST.CDS.816 and bin13_SPAdes_re-assembly_contigs.fa_assembly.RAST.CDS.1310_mRNA and bin13_SPAdes_re-assembly_contigs.fa_assembly.RAST.CDS.304_mRNA and bin13_SPAdes_re-assembly_contigs.fa_assembly.RAST.CDS.801 and bin13_SPAdes_re-assembly_contigs.fa_assembly.RAST.CDS.809_mRNA and bin13_SPAdes_re-assembly_contigs.fa_assembly.RAST.CDS.1853 and bin13_SPAdes_re-assembly_contigs.fa_assembly.RAST.CDS.1818 and bin13_SPAdes_re-assembly_contigs.fa_assembly.RAST.CDS.520 and bin13_SPAdes_re-assembly_contigs.fa_assembly.RAST.CDS.790 and bin13_SPAdes_re-assembly_contigs.fa_assembly.RAST.CDS.798_mRNA and bin13_SPAdes_re-assembly_contigs.fa_assembly.RAST.CDS.805 and bin13_SPAdes_re-assembly_contigs.fa_assembly.RAST.CDS.804_mRNA and bin13_SPAdes_re-assembly_contigs.fa_assembly.RAST.CDS.1898_mRNA and bin13_SPAdes_re-assembly_contigs.fa_assembly.RAST.CDS.1880_mRNA and bin13_SPAdes_re-assembly_contigs.fa_assembly.RAST.CDS.800 and bin13_SPAdes_re-assembly_contigs.fa_assembly.RAST.CDS.785 and bin13_SPAdes_re-assembly_contigs.fa_assembly.RAST.CDS.799 and bin13_SPAdes_re-assembly_contigs.fa_assembly.RAST.CDS.788 and bin13_SPAdes_re-assembly_contigs.fa_assembly.RAST.CDS.806_mRNA and bin13_SPAdes_re-assembly_contigs.fa_assembly.RAST.CDS.796 and bin13_SPAdes_re-assembly_contigs.fa_assembly.RAST.CDS.1899_mRNA and bin13_SPAdes_re-assembly_contigs.fa_assembly.RAST.CDS.774 and bin13_SPAdes_re-assembly_contigs.fa_assembly.RAST.CDS.1985_mRNA and bin13_SPAdes_re-assembly_contigs.fa_assembly.RAST.CDS.799_mRNA and bin13_SPAdes_re-assembly_contigs.fa_assembly.RAST.CDS.402 and bin13_SPAdes_re-assembly_contigs.fa_assembly.RAST.CDS.810_mRNA and bin13_SPAdes_re-assembly_contigs.fa_assembly.RAST.CDS.535_mRNA and bin13_SPAdes_re-assembly_contigs.fa_assembly.RAST.CDS.800_mRNA and bin13_SPAdes_re-assembly_contigs.fa_assembly.RAST.CDS.2075 and bin13_SPAdes_re-assembly_contigs.fa_assembly.RAST.CDS.814_mRNA and bin13_SPAdes_re-assembly_contigs.fa_assembly.RAST.CDS.1905_mRNA and bin13_SPAdes_re-assembly_contigs.fa_assembly.RAST.CDS.1717_mRNA and bin13_SPAdes_re-assembly_contigs.fa_assembly.RAST.CDS.789_mRNA and bin13_SPAdes_re-assembly_contigs.fa_assembly.RAST.CDS.1898 and bin13_SPAdes_re-assembly_contigs.fa_assembly.RAST.CDS.1818_mRNA and bin13_SPAdes_re-assembly_contigs.fa_assembly.RAST.CDS.774_mRNA and bin13_SPAdes_re-assembly_contigs.fa_assembly.RAST.CDS.797 and bin13_SPAdes_re-assembly_contigs.fa_assembly.RAST.CDS.4 and bin13_SPAdes_re-assembly_contigs.fa_assembly.RAST.CDS.120_mRNA and bin13_SPAdes_re-assembly_contigs.fa_assembly.RAST.CDS.1519_mRNA and bin13_SPAdes_re-assembly_contigs.fa_assembly.RAST.CDS.101 and bin13_SPAdes_re-assembly_contigs.fa_assembly.RAST.CDS.101_mRNA and bin13_SPAdes_re-assembly_contigs.fa_assembly.RAST.CDS.1417 and bin13_SPAdes_re-assembly_contigs.fa_assembly.RAST.CDS.746 and bin13_SPAdes_re-assembly_contigs.fa_assembly.RAST.CDS.266 and bin13_SPAdes_re-assembly_contigs.fa_assembly.RAST.CDS.822 and bin13_SPAdes_re-assembly_contigs.fa_assembly.RAST.CDS.143 and bin13_SPAdes_re-assembly_contigs.fa_assembly.RAST.CDS.1854 and bin13_SPAdes_re-assembly_contigs.fa_assembly.RAST.CDS.2075_mRNA and bin13_SPAdes_re-assembly_contigs.fa_assembly.RAST.CDS.1333 and bin13_SPAdes_re-assembly_contigs.fa_assembly.RAST.CDS.690 and bin13_SPAdes_re-assembly_contigs.fa_assembly.RAST.CDS.787 and bin13_SPAdes_re-assembly_contigs.fa_assembly.RAST.CDS.1853_mRNA and bin13_SPAdes_re-assembly_contigs.fa_assembly.RAST.CDS.683 and bin13_SPAdes_re-assembly_contigs.fa_assembly.RAST.CDS.785_mRNA and bin13_SPAdes_re-assembly_contigs.fa_assembly.RAST.CDS.801_mRNA and bin13_SPAdes_re-assembly_contigs.fa_assembly.RAST.CDS.266_mRNA and bin13_SPAdes_re-assembly_contigs.fa_assembly.RAST.CDS.822_mRNA and bin13_SPAdes_re-assembly_contigs.fa_assembly.RAST.CDS.813_mRNA and bin13_SPAdes_re-assembly_contigs.fa_assembly.RAST.CDS.815_mRNA and bin13_SPAdes_re-assembly_contigs.fa_assembly.RAST.CDS.302 and bin13_SPAdes_re-assembly_contigs.fa_assembly.RAST.CDS.535 and bin13_SPAdes_re-assembly_contigs.fa_assembly.RAST.CDS.808 and bin13_SPAdes_re-assembly_contigs.fa_assembly.RAST.CDS.520_mRNA and bin13_SPAdes_re-assembly_contigs.fa_assembly.RAST.CDS.1329 and bin13_SPAdes_re-assembly_contigs.fa_assembly.RAST.CDS.810 and bin13_SPAdes_re-assembly_contigs.fa_assembly.RAST.CDS.1310 and bin13_SPAdes_re-assembly_contigs.fa_assembly.RAST.CDS.1473 and bin13_SPAdes_re-assembly_contigs.fa_assembly.RAST.CDS.1899 and bin13_SPAdes_re-assembly_contigs.fa_assembly.RAST.CDS.746_mRNA and bin13_SPAdes_re-assembly_contigs.fa_assembly.RAST.CDS.1518 and bin13_SPAdes_re-assembly_contigs.fa_assembly.RAST.CDS.1823 and bin13_SPAdes_re-assembly_contigs.fa_assembly.RAST.CDS.486 and bin13_SPAdes_re-assembly_contigs.fa_assembly.RAST.CDS.815 and bin13_SPAdes_re-assembly_contigs.fa_assembly.RAST.CDS.573 and bin13_SPAdes_re-assembly_contigs.fa_assembly.RAST.CDS.6 and bin13_SPAdes_re-assembly_contigs.fa_assembly.RAST.CDS.816_mRNA and bin13_SPAdes_re-assembly_contigs.fa_assembly.RAST.CDS.806 | -
bio1_biomass: GramNegativeBiomass | 0.0121667 DNA + 0.544167 Protein + 0.191167 mRNA + 0.00160004 CoA + 0.00160004 ACP + 0.00160004 NAD + 0.00160004 NADP + 0.00160004 K+ + 0.00160004 Mg + 0.00160004 fe3 + 0.00160004 Ca2+ + 0.00160004 Cl- + 0.00160004 Co2+ + 0.00160004 Cu2+ + 0.00160004 FAD + 0.00160004 Fe2+ + 0.00160004 Mn2+ + 0.00160004 Sulfate + 0.00160004 Zn2+ + 0.00160004 Pyridoxal phosphate + 0.00160004 Riboflavin + 0.00160004 S-Adenosyl-L-methionine + 0.00160004 10-Formyltetrahydrofolate + 0.00160004 Tetrahydrofolate + 0.00160004 5-Methyltetrahydrofolate + 0.00160004 GSH + 0.00160004 Heme + 0.00160004 Siroheme + 0.00160004 Spermidine + 0.00160004 Putrescine + 0.00160004 TPP + 0.00160004 Ubiquinone-8 + 0.00160004 2-Demethylmenaquinone 8 + 0.00160004 Menaquinone 8 + 0.00160004 Calomide + 0.0248035 Stearoylcardiolipin (B. subtilis) + 0.0248035 Phosphatidylglycerol dioctadecanoyl + 0.0248035 phosphatidylethanolamine dioctadecanoyl + 0.0320793 Lauroyl-KDO2-lipid IV(A) + 0.0320793 Bactoprenyl diphosphate + 0.0320793 Peptidoglycan polymer (n subunits) + 40 ATP + 40 H2O -> 0.00160004 apo-ACP + 39.9984 Phosphate + 0.00160004 Dimethylbenzimidazole + 0.00160004 Cobinamide + 0.0320793 Peptidoglycan polymer (n-1 subunits) + 40 ADP + 40 H+ + Biomass | cytosol | - | - | -
rxn10199_c0: Peptidoglycan subunit synthesis | Undecaprenyl-diphospho-N-acetylmuramoyl--N-acetylglucosamine-L-ala-D-glu-meso-2-6-diaminopimeloyl-D-ala-D-ala + Peptidoglycan polymer (n-1 subunits) <-> Bactoprenyl diphosphate + Peptidoglycan polymer (n subunits) | cytosol | - | bin13_SPAdes_re-assembly_contigs.fa_assembly.RAST.CDS.694 and bin13_SPAdes_re-assembly_contigs.fa_assembly.RAST.CDS.731 and bin13_SPAdes_re-assembly_contigs.fa_assembly.RAST.CDS.186 | -
rxn12845_c0: Gly-Leu aminopeptidase | H2O + Gly-Leu <-> Glycine + L-Leucine | cytosol | 3.4.11.2 | (bin13_SPAdes_re-assembly_contigs.fa_assembly.RAST.CDS.793_mRNA and bin13_SPAdes_re-assembly_contigs.fa_assembly.RAST.CDS.793) or (bin13_SPAdes_re-assembly_contigs.fa_assembly.RAST.CDS.1010_mRNA and bin13_SPAdes_re-assembly_contigs.fa_assembly.RAST.CDS.1010) | -
rxn12635_c0: aminopeptidase | H2O + Gly-Met <-> Glycine + L-Methionine | cytosol | 3.4.13.18 | (bin13_SPAdes_re-assembly_contigs.fa_assembly.RAST.CDS.793_mRNA and bin13_SPAdes_re-assembly_contigs.fa_assembly.RAST.CDS.793) or (bin13_SPAdes_re-assembly_contigs.fa_assembly.RAST.CDS.1010_mRNA and bin13_SPAdes_re-assembly_contigs.fa_assembly.RAST.CDS.1010) | -
rxn12645_c0: methionyl aminopeptidase | H2O + gly-asn-L <-> Glycine + L-Asparagine | cytosol | - | (bin13_SPAdes_re-assembly_contigs.fa_assembly.RAST.CDS.793_mRNA and bin13_SPAdes_re-assembly_contigs.fa_assembly.RAST.CDS.793) or (bin13_SPAdes_re-assembly_contigs.fa_assembly.RAST.CDS.1010_mRNA and bin13_SPAdes_re-assembly_contigs.fa_assembly.RAST.CDS.1010) | -
rxn12636_c0: methionyl aminopeptidase | H2O + H+ + met-L-ala-L <-> L-Alanine + L-Methionine | cytosol | - | (bin13_SPAdes_re-assembly_contigs.fa_assembly.RAST.CDS.793_mRNA and bin13_SPAdes_re-assembly_contigs.fa_assembly.RAST.CDS.793) or (bin13_SPAdes_re-assembly_contigs.fa_assembly.RAST.CDS.1010_mRNA and bin13_SPAdes_re-assembly_contigs.fa_assembly.RAST.CDS.1010) | -
rxn12644_c0: methionyl aminopeptidase | H2O + ala-L-Thr-L <-> L-Alanine + L-Threonine | cytosol | - | (bin13_SPAdes_re-assembly_contigs.fa_assembly.RAST.CDS.793_mRNA and bin13_SPAdes_re-assembly_contigs.fa_assembly.RAST.CDS.793) or (bin13_SPAdes_re-assembly_contigs.fa_assembly.RAST.CDS.1010_mRNA and bin13_SPAdes_re-assembly_contigs.fa_assembly.RAST.CDS.1010) | -
rxn12639_c0: aminopeptidase | H2O + Ala-Gln <-> L-Alanine + L-Glutamine | cytosol | 3.4.13.18 | bin13_SPAdes_re-assembly_contigs.fa_assembly.RAST.CDS.1010_mRNA and bin13_SPAdes_re-assembly_contigs.fa_assembly.RAST.CDS.1010 | -
rxn12640_c0: methionyl aminopeptidase | H2O + ala-L-glu-L <-> L-Glutamate + L-Alanine | cytosol | - | (bin13_SPAdes_re-assembly_contigs.fa_assembly.RAST.CDS.793_mRNA and bin13_SPAdes_re-assembly_contigs.fa_assembly.RAST.CDS.793) or (bin13_SPAdes_re-assembly_contigs.fa_assembly.RAST.CDS.1010_mRNA and bin13_SPAdes_re-assembly_contigs.fa_assembly.RAST.CDS.1010) | -
rxn01210_c0: 10-Formyltetrahydrofolate:L-glutamate ligase (ADP-forming) | ATP + L-Glutamate + 10-Formyltetrahydrofolate -> ADP + Phosphate + H+ + 10-Formyl-THF-L-glutamate | cytosol | 6.3.2.17, 6.3.2.12 | bin13_SPAdes_re-assembly_contigs.fa_assembly.RAST.CDS.324 | -
rxn02792_c0: gamma-glutamyltranspeptidase family protein | L-Glutamate + H+ + L-3-Cyanoalanine -> H2O + CO2 + gamma-Glutamyl-3-aminopropiononitrile | cytosol | 2.3.2.2 | bin13_SPAdes_re-assembly_contigs.fa_assembly.RAST.CDS.1466 | -
rxn12633_c0: aminopeptidase | H2O + ala-L-asp-L <-> L-Alanine + L-Aspartate | cytosol | 3.4.13.18 | (bin13_SPAdes_re-assembly_contigs.fa_assembly.RAST.CDS.793_mRNA and bin13_SPAdes_re-assembly_contigs.fa_assembly.RAST.CDS.793) or (bin13_SPAdes_re-assembly_contigs.fa_assembly.RAST.CDS.1010_mRNA and bin13_SPAdes_re-assembly_contigs.fa_assembly.RAST.CDS.1010) | -
rxn12642_c0: aminopeptidase | H2O + Ala-His <-> L-Alanine + L-Histidine | cytosol | 3.4.13.18 | (bin13_SPAdes_re-assembly_contigs.fa_assembly.RAST.CDS.793_mRNA and bin13_SPAdes_re-assembly_contigs.fa_assembly.RAST.CDS.793) or (bin13_SPAdes_re-assembly_contigs.fa_assembly.RAST.CDS.1010_mRNA and bin13_SPAdes_re-assembly_contigs.fa_assembly.RAST.CDS.1010) | -
rxn05401_c0: 13-methyl-3-oxo-tetra-decanoyl-ACP:NADP+ oxidoreductase | NADPH + H+ + 13-methyl-3-oxo-tetra-decanoyl-ACP <-> NADP + 13-methyl-3-hydroxy-tetra-decanoyl-ACP | cytosol | 1.1.1.0 | bin13_SPAdes_re-assembly_contigs.fa_assembly.RAST.CDS.2043 and bin13_SPAdes_re-assembly_contigs.fa_assembly.RAST.CDS.1443_mRNA and bin13_SPAdes_re-assembly_contigs.fa_assembly.RAST.CDS.1443 and bin13_SPAdes_re-assembly_contigs.fa_assembly.RAST.CDS.2043_mRNA | -
rxn05418_c0: 8-methyl-3-oxo-nonanoyl-ACP:NADP+ oxidoreductase | NADPH + H+ + 8-methyl-3-oxo-nonanoyl-ACP <-> NADP + 8-methyl-3-hydroxy-nonanoyl-ACP | cytosol | 1.1.1.0 | bin13_SPAdes_re-assembly_contigs.fa_assembly.RAST.CDS.2043 and bin13_SPAdes_re-assembly_contigs.fa_assembly.RAST.CDS.1443_mRNA and bin13_SPAdes_re-assembly_contigs.fa_assembly.RAST.CDS.1443 and bin13_SPAdes_re-assembly_contigs.fa_assembly.RAST.CDS.2043_mRNA | -
rxn10060_c0: NAD kinase (dTTP) | NAD + TTP -> NADP + H+ + dTDP | cytosol | 2.7.1.23 | bin13_SPAdes_re-assembly_contigs.fa_assembly.RAST.CDS.55_mRNA and bin13_SPAdes_re-assembly_contigs.fa_assembly.RAST.CDS.55 | -
rxn12638_c0: methionyl aminopeptidase | H2O + gly-pro-L -> Glycine + L-Proline | cytosol | - | (bin13_SPAdes_re-assembly_contigs.fa_assembly.RAST.CDS.793_mRNA and bin13_SPAdes_re-assembly_contigs.fa_assembly.RAST.CDS.793) or (bin13_SPAdes_re-assembly_contigs.fa_assembly.RAST.CDS.1010_mRNA and bin13_SPAdes_re-assembly_contigs.fa_assembly.RAST.CDS.1010) | -
rxn05248_c0: FACOAL150(anteiso) | ATP + CoA + fa4 -> PPi + AMP + fa4coa | cytosol | 6.2.1.3 | bin13_SPAdes_re-assembly_contigs.fa_assembly.RAST.CDS.742_mRNA and bin13_SPAdes_re-assembly_contigs.fa_assembly.RAST.CDS.742 | -
rxn10218_c0: anteisopentadecanoyl-1-acylglycerol-3-phosphate O-acyltransferase | fa4coa + 1-anteisopentadecanoyl-sn-glycerol 3-phosphate -> CoA + H+ + 1,2-dianteisopentadecanoyl-sn-glycerol 3-phosphate | cytosol | 2.3.1.51 | bin13_SPAdes_re-assembly_contigs.fa_assembly.RAST.CDS.82 | -
rxn10224_c0: anteisopentadecanoyl-phosphatidate cytidylyltransferase | CTP + 1,2-dianteisopentadecanoyl-sn-glycerol 3-phosphate -> PPi + H+ + CDP-1,2-dianteisopentadecanoylglycerol | cytosol | 2.7.7.41 | bin13_SPAdes_re-assembly_contigs.fa_assembly.RAST.CDS.391_mRNA and bin13_SPAdes_re-assembly_contigs.fa_assembly.RAST.CDS.391 | -
rxn10263_c0: anteisopentadecanoyl-CDPdiacylglycerol:sn-glycerol-3-phosphate 3-phosphatidyltransferase | Glycerol-3-phosphate + CDP-1,2-dianteisopentadecanoylglycerol <-> CMP + Dianteisopentadecanoylphosphatidylglycerophosphate | cytosol | 2.7.8.5 | bin13_SPAdes_re-assembly_contigs.fa_assembly.RAST.CDS.94_mRNA and bin13_SPAdes_re-assembly_contigs.fa_assembly.RAST.CDS.293_mRNA and bin13_SPAdes_re-assembly_contigs.fa_assembly.RAST.CDS.293 and bin13_SPAdes_re-assembly_contigs.fa_assembly.RAST.CDS.94 | -
rxn05461_c0: 3-Hydroxyoctodecanoyl-ACP:NADP+ oxidoreductase | NADPH + H+ + 3-Oxooctodecanoyl-ACP <-> NADP + 3-Hydroxyoctodecanoyl-ACP | cytosol | 1.1.1.0 | bin13_SPAdes_re-assembly_contigs.fa_assembly.RAST.CDS.2043 and bin13_SPAdes_re-assembly_contigs.fa_assembly.RAST.CDS.1443_mRNA and bin13_SPAdes_re-assembly_contigs.fa_assembly.RAST.CDS.1443 and bin13_SPAdes_re-assembly_contigs.fa_assembly.RAST.CDS.2043_mRNA | -
rxn10213_c0: stearoyl-1-acylglycerol-3-phosphate O-acyltransferase | H+ + strcoa + 1-octadecanoyl-sn-glycerol 3-phosphate -> CoA + 1,2-dioctadecanoyl-sn-glycerol 3-phosphate | cytosol | 2.3.1.51 | bin13_SPAdes_re-assembly_contigs.fa_assembly.RAST.CDS.82 | -
rxn05410_c0: 4-methyl-3-oxo-pentanoyl-ACP:NADP+ oxidoreductase | NADPH + H+ + 4-methyl-3-oxo-pentanoyl-ACP <-> NADP + 4-methyl-3-hydroxy-pentanoyl-ACP | cytosol | 1.1.1.0 | bin13_SPAdes_re-assembly_contigs.fa_assembly.RAST.CDS.2043 and bin13_SPAdes_re-assembly_contigs.fa_assembly.RAST.CDS.1443_mRNA and bin13_SPAdes_re-assembly_contigs.fa_assembly.RAST.CDS.1443 and bin13_SPAdes_re-assembly_contigs.fa_assembly.RAST.CDS.2043_mRNA | -
rxn05422_c0: 10-methyl-3-oxo-undecanoyl-ACP:NADP+ oxidoreductase | NADPH + H+ + 10-methyl-3-oxo-undecanoyl-ACP <-> NADP + 10-methyl-3-hydroxy-undecanoyl-ACP | cytosol | 1.1.1.0 | bin13_SPAdes_re-assembly_contigs.fa_assembly.RAST.CDS.2043 and bin13_SPAdes_re-assembly_contigs.fa_assembly.RAST.CDS.1443_mRNA and bin13_SPAdes_re-assembly_contigs.fa_assembly.RAST.CDS.1443 and bin13_SPAdes_re-assembly_contigs.fa_assembly.RAST.CDS.2043_mRNA | -